Lactobacillus sakei strain Probio65 (Tjmoutinho/Lactobacillus): Cysteine and methionine metabolism
Organism: Latilactobacillus sakei
5 reactions and 6 genes.
The model file names no subsystems; reactions are grouped by the subsystem or pathway that their identifiers have in BiGG, VMH, KEGG or MetaCyc, so a group may be only a fragment of its pathway.

1. Methylthioadenosine methylthioribohydrolase (rxn01021_c), EC 3.2.2.16, 3.2.2.9
   H2O + 5-Methylthioadenosine <=> Adenine + 5-Methylthio-D-ribose  (cytosol)
   Genes: 1599__SBML_DOT5SBML_DOT__peg_._1933 and 1599__SBML_DOT5SBML_DOT__peg_._1933

2. S-Adenosyl-L-homocysteine homocysteinylribohydrolase (rxn00143_c), EC 3.2.2.9
   H2O + S-Adenosyl-homocysteine <=> Adenine + S-Ribosylhomocysteine  (cytosol)
   Genes: 1599__SBML_DOT5SBML_DOT__peg_._1933 and 1599__SBML_DOT5SBML_DOT__peg_._1933

3. ATP:L-methionine S-adenosyltransferase (rxn00126_c), EC 2.5.1.6
   H2O + ATP + L-Methionine => Phosphate + PPi + S-Adenosyl-L-methionine + H+  (cytosol)
   Genes: 1599__SBML_DOT5SBML_DOT__peg_._1618

4. 3-Mercaptolactate:NAD+ oxidoreductase (rxn02228_c), EC 1.1.1.27
   NAD + 3-Mercaptolactate <=> NADH + H+ + Mercaptopyruvate  (cytosol)
   Genes: 1599__SBML_DOT5SBML_DOT__peg_._1593 or 1599__SBML_DOT5SBML_DOT__peg_._820

5. S-Adenosyl-L-homocysteine hydrolase (rxn00141_c), EC 3.3.1.1
   H2O + S-Adenosyl-homocysteine <=> Homocysteine + Adenosine  (cytosol)
   Genes: 1599__SBML_DOT5SBML_DOT__peg_._1064 or 1599__SBML_DOT5SBML_DOT__peg_._1275